Cardiolipin Biosynthesis CL(22:5(4Z,7Z,10Z,13Z,16Z)/22:6(4Z,7Z,10Z,13Z,16Z,19Z)/22:6(4Z,7Z,10Z,13Z,16Z,19Z)/22:5(7Z,10Z,13Z,16Z,19Z)) (SMP0030038, PW030916)

Organism: Homo sapiens
Category: Metabolic

Summary:
Cardiolipin (CL) is an important component of the inner mitochondrial membrane where it constitutes about 20% of the total lipid composition. It is essential for the optimal function of numerous enzymes that are involved in mitochondrial energy metabolism. (Wikipedia) Cardiolipin biosynthesis occurs mainly in the mitochondria, but there also exists an alternative synthesis route for CDP-diacylglycerol that takes place in the endoplasmic reticulum. This second route may supplement this pathway. All membrane-localized enzymes are coloured dark green in the image. First, dihydroxyacetone phosphate (or glycerone phosphate) from glycolysis is used by the cytosolic enzyme glycerol-3-phosphate dehydrogenase [NAD(+)] to synthesize sn-glycerol 3-phosphate. Second, the mitochondrial outer membrane enzyme glycerol-3-phosphate acyltransferase esterifies an acyl-group to the sn-1 position of sn-glycerol 3-phosphate to form 1-acyl-sn-glycerol 3-phosphate (lysophosphatidic acid or LPA). Third, the enzyme 1-acyl-sn-glycerol-3-phosphate acyltransferase converts LPA into phosphatidic acid (PA or 1,2-diacyl-sn-glycerol 3-phosphate) by esterifying an acyl-group to the sn-2 position of the glycerol backbone. PA is then transferred to the inner mitochondrial membrane to continue cardiolipin synthesis. Fourth, magnesium-dependent phosphatidate cytidylyltransferase catalyzes the conversion of PA into CDP-diacylglycerol. Fifth, CDP-diacylglycerol--glycerol-3-phosphate 3-phosphatidyltransferase synthesizes phosphatidylglycerophosphate (PGP). Sixth, phosphatidylglycerophosphatase and protein-tyrosine phosphatase dephosphorylates PGP to form phosphatidylglycerol (PG). Last, cardiolipin synthase catalyzes the synthesis of cardiolipin by transferring a phosphatidyl group from a second CDP-diacylglycerol to PG. It requires a divalent metal cation cofactor.

Reactions and transport:
1. NADH + Dihydroxyacetone phosphate + Hydrogen Ion => NAD + Glycerol 3-phosphate; catalysed by Glycerol-3-phosphate dehydrogenase [NAD(+)], cytoplasmic (GPD1)
2. Osbondoyl-CoA + Glycerol 3-phosphate => Coenzyme A + LPA(22:5(4Z,7Z,10Z,13Z,16Z)/0:0); catalysed by Glycerol-3-phosphate acyltransferase 1, mitochondrial (GPAM)
3. Docosahexaenoyl-CoA + LPA(22:5(4Z,7Z,10Z,13Z,16Z)/0:0) => Coenzyme A + PA(22:5(4Z,7Z,10Z,13Z,16Z)/22:6(4Z,7Z,10Z,13Z,16Z,19Z)); catalysed by 1-acyl-sn-glycerol-3-phosphate acyltransferase epsilon (AGPAT5)
4. Cytidine triphosphate + PA(22:5(4Z,7Z,10Z,13Z,16Z)/22:6(4Z,7Z,10Z,13Z,16Z,19Z)) => Pyrophosphate + CDP-DG(22:5(4Z,7Z,10Z,13Z,16Z)/22:6(4Z,7Z,10Z,13Z,16Z,19Z)); catalysed by Phosphatidate cytidylyltransferase 2 (CDS2); EC 2.7.7.41
5. CDP-DG(22:5(4Z,7Z,10Z,13Z,16Z)/22:6(4Z,7Z,10Z,13Z,16Z,19Z)) + Glycerol 3-phosphate => Cytidine monophosphate + PGP(22:5(4Z,7Z,10Z,13Z,16Z)/22:6(4Z,7Z,10Z,13Z,16Z,19Z)); catalysed by CDP-diacylglycerol--glycerol-3-phosphate 3-phosphatidyltransferase, mitochondrial (PGS1); EC 2.7.8.5
6. Water + PGP(22:5(4Z,7Z,10Z,13Z,16Z)/22:6(4Z,7Z,10Z,13Z,16Z,19Z)) => PG(22:5(4Z,7Z,10Z,13Z,16Z)/22:6(4Z,7Z,10Z,13Z,16Z,19Z)) + Phosphate; catalysed by Phosphatidylglycerophosphatase and protein-tyrosine phosphatase 1 (PTPMT1)
7. PG(22:5(4Z,7Z,10Z,13Z,16Z)/22:6(4Z,7Z,10Z,13Z,16Z,19Z)) + CDP-DG(22:6(4Z,7Z,10Z,13Z,16Z,19Z)/22:5(7Z,10Z,13Z,16Z,19Z)) => Cytidine monophosphate + CL(22:5(4Z,7Z,10Z,13Z,16Z)/22:6(4Z,7Z,10Z,13Z,16Z,19Z)/22:6(4Z,7Z,10Z,13Z,16Z,19Z)/22:5(7Z,10Z,13Z,16Z,19Z)); catalysed by Cardiolipin synthase (CRLS1)

Linked pathways:
Glycolysis via Dihydroxyacetone phosphate

Proteins:
Phosphatidate cytidylyltransferase 2 (CDS2, O95674); Cardiolipin synthase (CRLS1, Q9UJA2); CDP-diacylglycerol--glycerol-3-phosphate 3-phosphatidyltransferase, mitochondrial (PGS1, Q32NB8); Glycerol-3-phosphate acyltransferase 1, mitochondrial (GPAM, Q9HCL2); Glycerol-3-phosphate dehydrogenase [NAD(+)], cytoplasmic (GPD1, P21695); Phosphatidylglycerophosphatase and protein-tyrosine phosphatase 1 (PTPMT1, Q8WUK0); 1-acyl-sn-glycerol-3-phosphate acyltransferase epsilon (AGPAT5, Q9NUQ2)

Metabolites:
CDP-DG(22:5(4Z,7Z,10Z,13Z,16Z)/22:6(4Z,7Z,10Z,13Z,16Z,19Z)); CDP-DG(22:6(4Z,7Z,10Z,13Z,16Z,19Z)/22:5(7Z,10Z,13Z,16Z,19Z)); CL(22:5(4Z,7Z,10Z,13Z,16Z)/22:6(4Z,7Z,10Z,13Z,16Z,19Z)/22:6(4Z,7Z,10Z,13Z,16Z,19Z)/22:5(7Z,10Z,13Z,16Z,19Z)); Coenzyme A; Cytidine monophosphate; Cytidine triphosphate; Dihydroxyacetone phosphate; Docosahexaenoyl-CoA; Glycerol 3-phosphate; Hydrogen Ion; LPA(22:5(4Z,7Z,10Z,13Z,16Z)/0:0); NAD; NADH; Osbondoyl-CoA; PA(22:5(4Z,7Z,10Z,13Z,16Z)/22:6(4Z,7Z,10Z,13Z,16Z,19Z)); PG(22:5(4Z,7Z,10Z,13Z,16Z)/22:6(4Z,7Z,10Z,13Z,16Z,19Z)); PGP(22:5(4Z,7Z,10Z,13Z,16Z)/22:6(4Z,7Z,10Z,13Z,16Z,19Z)); Phosphate; Pyrophosphate; Water

References:
PMID 16678169, PMID 21173190, PMID 22409430, PMID 18238778, PMID 16460752, PMID 24549054, PMID 7772607, PMID 14702039, PMID 17974005